Path2Models BMID000000142093: One carbon pool by folate
Organism: Escherichia coli O104:H4 (strain 2011C-3493)
24 reactions and 15 genes.
The model assigns no subsystems; reactions are grouped by the KEGG pathway of their KEGG reaction, so a group may be only a fragment of its pathway. Arrows are two-way because the pipeline did not curate directions.

- (6R)-5,10-methylenetetrahydrofolate + dUMP <-> dTMP + dihydrofolate(2-) in the intracellular. 5,10-Methylenetetrahydrofolate:dUMP C-methyltransferase (EC 2.1.1.45), encoded by O3K_05375. KEGG R02101.
- H(+) + NADH(2-) + dihydrofolate(2-) <-> (6S)-5,6,7,8-tetrahydrofolate + NAD(+) in the intracellular. 5,6,7,8-tetrahydrofolate:NAD+ oxidoreductase (EC 1.5.1.3), encoded by O3K_00505 or O3K_12205 or O3K_21305. KEGG R00936.
- H(+) + NADH(2-) + folate <-> dihydrofolate(2-) + NAD(+) in the intracellular. dihydrofolate:NAD+ oxidoreductase (EC 1.5.1.3), encoded by O3K_00505 or O3K_21305. KEGG R02235.
- H(+) + dihydrofolate(2-) + NADPH <-> NADP(+) + (6S)-5,6,7,8-tetrahydrofolate in the intracellular. 5,6,7,8-tetrahydrofolate:NADP+ oxidoreductase (EC 1.5.1.3), encoded by O3K_00505 or O3K_12205 or O3K_21305. KEGG R00939.
- H(+) + NADPH + folate <-> dihydrofolate(2-) + NADP(+) in the intracellular. dihydrofolate:NADP+ oxidoreductase (EC 1.5.1.3), encoded by O3K_00505 or O3K_21305. KEGG R02236.
- H(+) + (6R)-5,10-methylenetetrahydrofolate + NADPH <-> 5-methyltetrahydrofolate(2-) + NADP(+) in the intracellular. 5-methyltetrahydrofolate:NADP+ oxidoreductase (EC 1.5.1.20, 1.7.99.5), encoded by O3K_24125. KEGG R01224.
- L-methionine zwitterion + (6S)-5,6,7,8-tetrahydrofolate <-> homocysteine zwitterion + 5-methyltetrahydrofolate(2-) in the intracellular. 5-Methyltetrahydrofolate:L-homocysteine S-methyltransferase (EC 2.1.1.13, 2.1.1.14), encoded by O3K_23785 or O3K_24710. KEGG R00946.
- H(+) + NADH(2-) + (6R)-5,10-methylenetetrahydrofolate <-> 5-methyltetrahydrofolate(2-) + NAD(+) in the intracellular. 5-methyltetrahydrofolate:NAD+ oxidoreductase (EC 1.5.1.20), encoded by O3K_24125. KEGG R07168.
- 2 H(+) + 2 reduced ferredoxin + (6R)-5,10-methylenetetrahydrofolate <-> 2 oxidized ferredoxin + 5-methyltetrahydrofolate(2-) in the intracellular. 5-methyltetrahydrofolate:ferredoxin oxidoreductase (EC 1.5.7.1), encoded by O3K_24125. KEGG R01217.
- 2 H(+) + 2 NADH(2-) + folate <-> (6S)-5,6,7,8-tetrahydrofolate + 2 NAD(+) in the intracellular. 5,6,7,8-tetrahydrofolate:NAD+ oxidoreductase (EC 1.5.1.3), encoded by O3K_00505 or O3K_21305. KEGG R00937.
- (6R)-5,10-methylenetetrahydrofolate + NAD(+) <-> NADH(2-) + (6R)-5,10-methenyltetrahydrofolate in the intracellular. 5,10-methylenetetrahydrofolate:NAD+ oxidoreductase (EC 1.5.1.15, 1.5.1.5), encoded by O3K_18855. KEGG R01218.
- H2O + N(1)-(5-phospho-D-ribosyl)glycinamide(1-) + (6R)-5,10-methenyltetrahydrofolate <-> 2 H(+) + N(2)-formyl-N(1)-(5-phospho-D-ribosyl)glycinamide(2-) + (6S)-5,6,7,8-tetrahydrofolate in the intracellular. R04326 (EC 2.1.2.2), encoded by O3K_06920 or O3K_10690. KEGG R04326.
- H(+) + N(2)-formyl-N(1)-(5-phospho-D-ribosyl)glycinamide(2-) + (6S)-5,6,7,8-tetrahydrofolate <-> 10-formyltetrahydrofolate(2-) + N(1)-(5-phospho-D-ribosyl)glycinamide(1-) in the intracellular. 10-Formyltetrahydrofolate:5'-phosphoribosylglycinamide formyltransferase (EC 2.1.2.2), encoded by O3K_06920 or O3K_10690 or O3K_23825. KEGG R04325.
- 10-formyltetrahydrofolate(2-) + 5-amino-1-(5-phospho-D-ribosyl)imidazole-4-carboxamide(2-) <-> 5-formamido-1-(5-phospho-D-ribosyl)imidazole-4-carboxamide(2-) + (6S)-5,6,7,8-tetrahydrofolate in the intracellular. 10-Formyltetrahydrofolate:5'-phosphoribosyl-5-amino-4-imidazolecarboxamide formyltransferase (EC 2.1.2.3), encoded by O3K_23825 or O3K_06920 or O3K_10690. KEGG R04560.
- (6R)-5,10-methylenetetrahydrofolate + H2O + glycine <-> L-serine + (6S)-5,6,7,8-tetrahydrofolate in the intracellular. 5,10-Methylenetetrahydrofolate:glycine hydroxymethyltransferase (EC 2.1.2.1), encoded by O3K_06660 or O3K_04940. KEGG R00945.
- NH4(+) + dihydrolipoylprotein + (6R)-5,10-methylenetetrahydrofolate <-> (6S)-5,6,7,8-tetrahydrofolate + S(8)-aminomethyldihydrolipoylprotein in the intracellular. S-aminomethyldihydrolipoylprotein:(6S)-tetrahydrofolate aminomethyltransferase (ammonia-forming) (EC 2.1.2.10), encoded by O3K_04940 or O3K_06660. KEGG R04125.
- H2O + 10-formyltetrahydrofolate(2-) <-> H(+) + formate + (6S)-5,6,7,8-tetrahydrofolate in the intracellular. 10-Formyltetrahydrofolate amidohydrolase (EC 3.5.1.10), encoded by O3K_14490. KEGG R00944.
- ATP + formate + (6S)-5,6,7,8-tetrahydrofolate <-> 10-formyltetrahydrofolate(2-) + ADP + phosphate in the intracellular. Formate:tetrahydrofolate ligase (ADP-forming) (EC 3.5.4.9, 6.3.4.3), encoded by O3K_06920 or O3K_10690 or O3K_23825. KEGG R00943.
- H2O + (6R)-5,10-methenyltetrahydrofolate <-> H(+) + 10-formyltetrahydrofolate(2-) in the intracellular. 5,10-Methenyltetrahydrofolate 5-hydrolase (decyclizing) (EC 3.5.4.9, 6.3.4.3), encoded by O3K_18855. KEGG R01655.
- (6S)-5,6,7,8-tetrahydrofolate + N-formylmethionyl-tRNA(fMet) <-> 10-formyltetrahydrofolate(2-) + Met-tRNA(Met) in the intracellular. 10-Formyltetrahydrofolate:L-methionyl-tRNA N-formyltransferase (EC 2.1.2.9), encoded by O3K_02565. KEGG R03940.
- 2 H(+) + 2 NADPH + folate <-> 2 NADP(+) + (6S)-5,6,7,8-tetrahydrofolate in the intracellular. 5,6,7,8-tetrahydrofolate:NADP+ oxidoreductase (EC 1.5.1.3), encoded by O3K_00505 or O3K_21305. KEGG R00940.
- (6R)-5,10-methylenetetrahydrofolate + NADP(+) <-> (6R)-5,10-methenyltetrahydrofolate + NADPH in the intracellular. 5,10-methylenetetrahydrofolate:NADP+ oxidoreductase (EC 1.5.1.5), encoded by O3K_18855. KEGG R01220.
- H2O + (6R)-5,10-methenyltetrahydrofolate <-> H(+) + 5-Formyltetrahydrofolate in the intracellular. S-Aminomethyldihydrolipoylprotein:(6S)-tetrahydrofolate aminomethyltransferase (ammonia-forming) (EC 2.1.2.10), encoded by O3K_04940. KEGG R02300.
- D-alanine zwitterion + (6R)-5,10-methylenetetrahydrofolate + H2O <-> 2-methylserine zwitterion + (6S)-5,6,7,8-tetrahydrofolate in the intracellular. 5,10-Methylenetetrahydrofolate:D-alanine 2-hydroxymethyltransferase (EC 2.1.2.7), encoded by O3K_04940 or O3K_06660. KEGG R01225.

Genes: O3K_06920, O3K_10690, O3K_23825, O3K_05375, O3K_06660, O3K_04940, O3K_23785, O3K_24710, O3K_14490, O3K_00505, O3K_12205, O3K_21305, O3K_24125, O3K_18855, O3K_02565